# Ubiquinone and other terpenoid-quinone biosynthesis - Listeria monocytogenes SLCC2372 (serotype 1/2c)
KEGG pathway lmx00130
Organism: Listeria monocytogenes SLCC2372 (serotype 1/2c) (Prokaryotes > Bacteria > Bacilli > Listeria)
The steps and any description are KEGG's general ones. This genome's genes are matched to them by orthology.
Class: Metabolism > Metabolism of cofactors and vitamins

Ubiquinone (UQ), also called coenzyme Q, and plastoquinone (PQ) are electron carriers in oxidative phosphorylation and photosynthesis, respectively. The quinoid nucleus of ubiquinone is derived from the shikimate pathway; 4-hydroxybenzoate is directly formed from chorismate in bacteria, while it can be formed from either chorismate or tyrosine in yeast. The following biosynthesis of terpenoid moiety involves reactions of prenylation, decarboxylation, and three hydroxylations alternating with three methylations. The order of these reactions are somewhat different between bacteria and yeast. Phylloquinone (vitamin K1), menaquinone (vitamin K2), and tocopherol (vitamin E) are fat-soluble vitamins. Phylloquinone is a compound present in all photosynthetic plants serving as a cofactor for photosystem I-mediated electron transport. Menaquinone is an obligatory component of the electron-transfer pathway in bacteria.

## Menaquinone biosynthesis, chorismate (+ polyprenyl-PP) => menaquinol (module M00116, complete in this genome)
(1) Chorismate <=> Isochorismate (R01717, EC 5.4.4.2). Catalysed by menaquinone-specific isochorismate synthase: menF (LMOSLCC2372_1741).
(2) Isochorismate => 2-Succinyl-5-enolpyruvyl-6-hydroxy-3-cyclohexene-1-carboxylate. Isochorismate + 2-Oxoglutarate <=> 2-Succinyl-5-enolpyruvyl-6-hydroxy-3-cyclohexene-1-carboxylate + CO2 (R08165, EC 2.2.1.9). Catalysed by 2-succinyl-5-enolpyruvyl-6-hydroxy-3-cyclohexene-1-carboxylate synthase: menD (LMOSLCC2372_1740).
(3) 2-Succinyl-5-enolpyruvyl-6-hydroxy-3-cyclohexene-1-carboxylate => (1R,6R)-6-Hydroxy-2-succinylcyclohexa-2,4-diene-1-carboxylate. 2-Succinyl-5-enolpyruvyl-6-hydroxy-3-cyclohexene-1-carboxylate <=> (1R,6R)-6-Hydroxy-2-succinylcyclohexa-2,4-diene-1-carboxylate + Pyruvate (R08166, EC 4.2.99.20). Catalysed by 2-succinyl-6-hydroxy-2,4-cyclohexadiene-1-carboxylate synthase: LMOSLCC2372_1739.
(4) (1R,6R)-6-Hydroxy-2-succinylcyclohexa-2,4-diene-1-carboxylate => 2-Succinylbenzoate. 2-Succinylbenzoate + H2O <=> (1R,6R)-6-Hydroxy-2-succinylcyclohexa-2,4-diene-1-carboxylate (R04031, EC 4.2.1.113). Catalysed by o-succinylbenzoate synthase: menC (LMOSLCC2372_2583).
(5) 2-Succinylbenzoate => 2-Succinylbenzoyl-CoA. ATP + 2-Succinylbenzoate + CoA <=> AMP + Diphosphate + 2-Succinylbenzoyl-CoA (R04030, EC 6.2.1.26). Catalysed by o-succinylbenzoate---CoA ligase: menE (LMOSLCC2372_1737).
(6) 2-Succinylbenzoyl-CoA <=> 1,4-Dihydroxy-2-naphthoyl-CoA. 2-Succinylbenzoyl-CoA <=> 1,4-Dihydroxy-2-naphthoyl-CoA + H2O (R07263, EC 4.1.3.36). Catalysed by naphthoate synthase: menB (LMOSLCC2372_1738).
(7) 1,4-Dihydroxy-2-naphthoyl-CoA => 1,4-Dihydroxy-2-naphthoate. 1,4-Dihydroxy-2-naphthoyl-CoA + H2O <=> 1,4-Dihydroxy-2-naphthoate + CoA (R07262, EC 3.1.2.28). Catalysed by 1,4-dihydroxy-2-naphthoyl-CoA hydrolase: LMOSLCC2372_2449.
(8) 1,4-Dihydroxy-2-naphthoate + all-trans-Polyprenyl diphosphate => Demethylmenaquinol. all-trans-Polyprenyl diphosphate + 1,4-Dihydroxy-2-naphthoate <=> Demethylmenaquinol + Diphosphate + CO2 (R10757, EC 2.5.1.74). Catalysed by 1,4-dihydroxy-2-naphthoate polyprenyltransferase: menA (LMOSLCC2372_1742).
(9) Demethylmenaquinol => Menaquinol. Demethylmenaquinol + S-Adenosyl-L-methionine <=> Menaquinol + S-Adenosyl-L-homocysteine (R09736, EC 2.1.1.163). Catalysed by demethylmenaquinone methyltransferase / 2-methoxy-6-polyprenyl-1,4-benzoquinol methylase: menH (LMOSLCC2372_1997).

## Further reactions
  2-Methoxy-6-all-trans-polyprenyl-1,4-benzoquinol => 5-Methoxy-2-methyl-3-(all-trans-polyprenyl)benzene-1,4-diol. S-Adenosyl-L-methionine + 2-Methoxy-6-all-trans-polyprenyl-1,4-benzoquinol <=> S-Adenosyl-L-homocysteine + 5-Methoxy-2-methyl-3-(all-trans-polyprenyl)benzene-1,4-diol (R09737, EC 2.1.1.201). Catalysed by demethylmenaquinone methyltransferase / 2-methoxy-6-polyprenyl-1,4-benzoquinol methylase: menH.
  Phylloquinone => Phylloquinol. Phylloquinone + NADH + H+ <=> Phylloquinol + NAD+ (R03816, EC 1.6.5.2). Catalysed by NAD(P)H dehydrogenase (quinone): LMOSLCC2372_1855; NAD(P)H dehydrogenase (quinone): LMOSLCC2372_0441.
  Menaquinone => Menaquinol. Menaquinone + H+ + NADH <=> Menaquinol + NAD+ (R02964, EC 1.6.5.2). Catalysed by NAD(P)H dehydrogenase (quinone): LMOSLCC2372_1855; NAD(P)H dehydrogenase (quinone): LMOSLCC2372_0441.
  2-Polyprenyl-6-methoxy-1,4-benzoquinone + S-Adenosyl-L-methionine <=> 2-Polyprenyl-3-methyl-6-methoxy-1,4-benzoquinone + S-Adenosyl-L-homocysteine (R08774). Catalysed by demethylmenaquinone methyltransferase / 2-methoxy-6-polyprenyl-1,4-benzoquinol methylase: menH.

## Modules complete in this genome
  Menaquinone biosynthesis, chorismate (+ polyprenyl-PP) => menaquinol (M00116)
